iCre1355_hetero (FarukEfe/McMasterU-iGEM-2025-Modelling): TCA cycle
Organism: Chlamydomonas reinhardtii
25 reactions and 23 genes.

reaction | equation | compartment | EC | gene rule | PMID
succinyl-CoA ligase (GDP-forming) | CoA + GTP + Succinate ⇌ GDP + Phosphate + Succinyl-CoA | mitochondria | - | Cre17.g703700.t1.1 and Cre03.g193850.t1.2 | -
2-oxoglutarate dehydrogenase E2 component | CoA + S-Succinyldihydrolipoamide + H+ ⇌ Dihydrolipoamide + Succinyl-CoA | mitochondria | 2.3.1.61 | Cre07.g343700.t1.2 or Cre07.g343433.t1.1 | -
succinyl-CoA ligase (ADP-forming) | ATP + CoA + Succinate + H+ ⇌ ADP + Phosphate + Succinyl-CoA | mitochondria | 6.2.1.5 | Cre17.g703700.t1.1 and Cre03.g193850.t1.2 | -
citrate synthase, mitochondrial | Acetyl-CoA + H2O + Oxaloacetate → Citrate + CoA + H+ | mitochondria | 2.3.3.1, 2.3.3.16, 2.3.3.3 | Cre12.g514750.t1.2 | -
Aconitate hydratase, mitochondrial | Citrate ⇌ Isocitrate | mitochondria | 4.2.1.3 | Cre01.g042750.t1.2 | -
isocitrate dehydrogenase (NAD) | Isocitrate + NAD+ → 2-Oxoglutarate + CO2 + NADH | mitochondria | - | Cre17.g728800.t1.2 | -
2-oxoglutarate dehydrogenase E1 component | 2-Oxoglutarate + H+ + Lipoamide → CO2 + S-Succinyldihydrolipoamide | mitochondria | - | Cre12.g537200.t1.2 | -
citrate synthase, glyoxysomal | Acetyl-CoA + H2O + Oxaloacetate → Citrate + CoA + H+ | glyoxysome | - | Cre03.g149100.t1.2 | -
Aconitate hydratase, glyoxysome | Citrate ⇌ Isocitrate | glyoxysome | 4.2.1.3 | - | -
Pyruvate carboxylase | ATP + Bicarbonate + Pyruvate → ADP + H+ + Oxaloacetate + Phosphate | cytosol | - | Cre06.g258700.t1.1 | -
citrate synthase | Acetyl-CoA + H2O + Oxaloacetate → Citrate + CoA + H+ | cytosol | 2.3.3.1, 2.3.3.16, 2.3.3.3 | - | -
aconitate hydratase | Citrate ⇌ Isocitrate | cytosol | 4.2.1.3 | - | -
isocitrate dehydrogenase (NAD) | Isocitrate + NAD+ → 2-Oxoglutarate + CO2 + NADH | cytosol | - | Cre02.g143250.t1.2 | -
isocitrate dehydrogenase (NADP) | Isocitrate + NADP+ ⇌ 2-Oxoglutarate + CO2 + NADPH | cytosol | - | Cre04.g214500.t1.1 | -
phosphoenolpyruvate carboxykinase | ATP + Oxaloacetate → ADP + CO2 + Phosphoenolpyruvate | cytosol | 4.1.1.49 | Cre02.g141400.t1.2 | -
malate dehydrogenase, chloroplast | H+ + NADH + Oxaloacetate ⇌ L-Malate + NAD+ | chloroplast | 1.1.1.299, 1.1.1.37 | Cre03.g194850.t1.2 or Cre09.g410700.t1.2 | -
malate dehydrogenase, mitochondrial | H+ + NADH + Oxaloacetate ⇌ L-Malate + NAD+ | mitochondria | 1.1.1.299, 1.1.1.37 | Cre02.g145800.t1.2 | -
fumarate hydratase | Fumarate + H2O ⇌ L-Malate | mitochondria | 4.2.1.2 | Cre01.g020223.t1.1 or Cre06.g254400.t1.1 | -
malate dehydrogenase (NAD) | H+ + NADH + Oxaloacetate ⇌ L-Malate + NAD+ | glyoxysome | - | Cre10.g423250.t1.2 | -
Isocitrate dehydrogenase (NADP+), reversible | Isocitrate + NADP+ ⇌ 2-Oxoglutarate + CO2 + NADPH | chloroplast | 1.1.1.42 | - | -
succinate dehydrogenase (ubiquinone) | Succinate + Ubiquinone ⇌ Fumarate + Ubiquinol | mitochondria | - | Cre14.g619133.t1.1 and Cre06.g264200.t1.2 | -
succinate dehydrogenase Complex II | FAD + Succinate → FADH2 + Fumarate | mitochondria | - | Cre01.g020350.t1.2 | -
phosphoenolpyruvate carboxykinase, mitochondria | ATP + Oxaloacetate → ADP + CO2 + Phosphoenolpyruvate | mitochondria | 4.1.1.49 | Cre02.g141400.t1.2 | -
malate dehydrogenase (NADP) | L-Malate + NADP+ → H+ + NADPH + Oxaloacetate | flagellum | 1.1.1.299, 1.1.1.82 | Cre09.g410700.t1.2 | -
malate dehydrogenase, flagellar | H+ + NADH + Oxaloacetate ⇌ L-Malate + NAD+ | flagellum | 1.1.1.299, 1.1.1.37 | Cre12.g483950.t1.2 | -